# Metabolic pathways - Deefgea piscis (part 6 of 7)
KEGG pathway dee01100
Organism: Deefgea piscis (Prokaryotes > Bacteria > Betaproteobacteria > Deefgea)
The steps and any description are KEGG's general ones. This genome's genes are matched to them by orthology.

## Further reactions
* 2,5-Dichloro-4-oxohex-2-enedioate <=> 2,5-Dichloro-carboxymethylenebut-2-en-4-olide. 2,5-Dichloro-carboxymethylenebut-2-en-4-olide + H2O <=> 2,5-Dichloro-4-oxohex-2-enedioate (R06835, EC 3.1.1.45). Catalysed by carboxymethylenebutenolidase: HQN60_07240.
* L-Glutamate <=> L-Glutamine. L-Glutamine + H2O <=> L-Glutamate + Ammonia (R00256, EC 3.5.1.2, 6.3.5.5). Catalysed by glutaminase: glsA (HQN60_09810); carbamoyl-phosphate synthase large subunit: carB; carbamoyl-phosphate synthase small subunit: carA.
* L-Glutamate <=> D-Glutamate (R00260, EC 5.1.1.3). Catalysed by glutamate racemase: HQN60_14950.
* 2-Oxoglutarate <=> L-Glutamate. 2 L-Glutamate + NADP+ <=> L-Glutamine + 2-Oxoglutarate + NADPH + H+ (R00114, EC 1.4.1.13). Catalysed by glutamate synthase (NADPH) large chain: gltB; glutamate synthase (NADPH) small chain: HQN60_04135, HQN60_04150.
* 2-Oxoglutarate <=> L-Glutamate. L-Glutamate + NAD+ + H2O <=> 2-Oxoglutarate + Ammonia + NADH + H+ (R00243, EC 1.4.1.2). Catalysed by glutamate dehydrogenase: HQN60_13730.
* (4R)-4-Hydroxy-2-oxoglutarate <=> L-erythro-4-Hydroxyglutamate. D-Aspartate + (4R)-4-Hydroxy-2-oxoglutarate <=> Oxaloacetate + L-erythro-4-Hydroxyglutamate (R05053, EC 2.6.1.21). Catalysed by D-alanine transaminase: HQN60_00305.
* L-Serine + Glyoxylate <=> Glycine + Hydroxypyruvate. L-Serine + Pyruvate <=> Hydroxypyruvate + L-Alanine (R00585, EC 2.6.1.51). Catalysed by alanine-glyoxylate transaminase / serine-glyoxylate transaminase / serine-pyruvate transaminase: HQN60_06100.
* Pyridoxine <=> Pyridoxine phosphate. Pyridoxine + Orthophosphate <=> Pyridoxine phosphate + H2O (R01911, EC 3.1.3.74). Catalysed by sugar-phosphatase / pyridoxal phosphatase: HQN60_00370.
* Glycine <=> L-Threonine. L-Threonine <=> Glycine + Acetaldehyde (R00751, EC 4.1.2.48). Catalysed by threonine aldolase: ltaE (HQN60_00245).
* Acetate <=> Acetyl adenylate. ATP + Acetate <=> Diphosphate + Acetyl adenylate (R00316, EC 6.2.1.1). Catalysed by acetyl-CoA synthetase: acs.
* Acetyl adenylate <=> Acetyl-CoA. Acetyl adenylate + CoA <=> AMP + Acetyl-CoA (R00236, EC 6.2.1.1). Catalysed by acetyl-CoA synthetase: acs.
* Acetaldehyde <=> Acetate. Acetaldehyde + NADP+ + H2O <=> Acetate + NADPH + H+ (R00711, EC 1.2.1.-). Catalysed by aldehyde dehydrogenase: HQN60_08690.
* Acetaldehyde <=> Phosphonoacetaldehyde. Phosphonoacetaldehyde + H2O <=> Acetaldehyde + Orthophosphate (R00747, EC 3.11.1.1). Catalysed by phosphonoacetaldehyde hydrolase: HQN60_08745.
* alpha-D-Ribose 1,2-cyclic phosphate 5-phosphate <=> D-Ribose 1,5-bisphosphate. alpha-D-Ribose 1,2-cyclic phosphate 5-phosphate + H2O <=> D-Ribose 1,5-bisphosphate (R10205, EC 3.1.4.55). Catalysed by phosphoribosyl 1,2-cyclic phosphate phosphodiesterase: HQN60_03610.
* Pyruvate <=> Acetyl-CoA. Pyruvate + CoA + NAD+ <=> Acetyl-CoA + CO2 + NADH + H+ (R00209, EC 1.2.1.104). Catalysed by pyruvate dehydrogenase E1 component: aceE (HQN60_02700); dihydrolipoyl dehydrogenase: lpdA; pyruvate dehydrogenase E2 component (dihydrolipoyllysine-residue acetyltransferase): aceF (HQN60_02705).
* Pyruvate <=> Acetyl-CoA. Acetyl-CoA + Formate <=> CoA + Pyruvate (R00212, EC 2.3.1.54). Catalysed by formate C-acetyltransferase: pflB (HQN60_00725).
* Pyruvate <=> (R)-Lactate. (R)-Lactate + NAD+ <=> Pyruvate + NADH + H+ (R00704, EC 1.1.1.28). Catalysed by D-lactate dehydrogenase: HQN60_07880.
* Pyruvate <=> L-Cysteine. L-Cysteine + H2O <=> Hydrogen sulfide + Pyruvate + Ammonia (R00782, EC 4.4.1.28). Catalysed by L-cysteine desulfidase: HQN60_15150.
* Pyruvate <=> D-Alanine. D-Alanine + 2-Oxoglutarate <=> Pyruvate + D-Glutamate (R01148, EC 2.6.1.21). Catalysed by D-alanine transaminase: HQN60_00305.
* D-Alanine <=> D-Alanyl-D-alanine. ATP + 2 D-Alanine <=> ADP + Orthophosphate + D-Alanyl-D-alanine (R01150, EC 6.3.2.4). Catalysed by D-alanine-D-alanine ligase: HQN60_07150.
* Pyruvate <=> D-Alanine. D-Amino acid + Pyruvate <=> 2-Oxo acid + D-Alanine (R01344, EC 2.6.1.21). Catalysed by D-alanine transaminase: HQN60_00305.
* Pyruvate <=> Mercaptopyruvate. Mercaptopyruvate + Thioredoxin <=> Hydrogen sulfide + Pyruvate + Thioredoxin disulfide (R03105, EC 2.8.1.2). Catalysed by thiosulfate/3-mercaptopyruvate sulfurtransferase: HQN60_00910.
* L-Cysteine + [Enzyme]-cysteine <=> [Enzyme]-S-sulfanylcysteine. [Enzyme]-cysteine + L-Cysteine <=> [Enzyme]-S-sulfanylcysteine + L-Alanine (R07460, EC 2.8.1.7). Catalysed by cysteine desulfurase: HQN60_01930, HQN60_06130.
* 3-Sulfino-L-alanine <=> Hypotaurine. 3-Sulfino-L-alanine <=> Hypotaurine + CO2 (R02466, EC 4.1.1.15). Catalysed by glutamate decarboxylase: HQN60_09825.
* Taurine <=> L-Cysteate. L-Cysteate <=> Taurine + CO2 (R01682, EC 4.1.1.15). Catalysed by glutamate decarboxylase: HQN60_09825.
* Methylglyoxal <=> Hydroxyacetone. Methylglyoxal + NADPH + H+ <=> Hydroxyacetone + NADP+ (R02528, EC 1.1.1.-). Catalysed by NADP-dependent alcohol dehydrogenase: HQN60_01430, HQN60_11240.
* Phosphoenolpyruvate <=> Pyruvate. Nucleoside triphosphate + Pyruvate <=> NDP + Phosphoenolpyruvate (R02320, EC 2.7.1.40). Catalysed by pyruvate kinase: pyk.
* Oxaloacetate <=> L-Aspartate. L-Aspartate + H2O + Oxygen <=> Oxaloacetate + Ammonia + Hydrogen peroxide (R00357, EC 1.4.3.16). Catalysed by L-aspartate oxidase: nadB.
* Glyoxylate <=> Glycolate. Glycolate + NAD+ <=> Glyoxylate + NADH + H+ (R00717, EC 1.1.1.29). Catalysed by glycerate dehydrogenase: HQN60_00645.
* 2-Oxoglutarate <=> Succinyl-CoA. 2-Oxoglutarate + CoA + NAD+ <=> Succinyl-CoA + CO2 + NADH + H+ (R08549, EC 1.2.1.105). Catalysed by 2-oxoglutarate dehydrogenase E1 component: HQN60_13155; dihydrolipoyl dehydrogenase: lpdA; 2-oxoglutarate dehydrogenase E2 component (dihydrolipoamide succinyltransferase): odhB.
* D-Glutamate <=> D-Glutamine. D-Glutamine + H2O <=> D-Glutamate + Ammonia (R01579, EC 3.5.1.2). Catalysed by glutaminase: glsA.
* Succinate semialdehyde <=> 2,4-Dihydroxyhept-2-enedioate. Succinate semialdehyde + Pyruvate <=> 2,4-Dihydroxyhept-2-enedioate (R01647, EC 4.1.2.52). Catalysed by 4-hydroxy-2-oxoheptanedioate aldolase: HQN60_07525.
* (9Z,12Z,15Z)-Octadecatrienoic acid <=> Phosphatidylcholine. Phosphatidylcholine + H2O <=> 1-Acyl-sn-glycero-3-phosphocholine + (9Z,12Z,15Z)-Octadecatrienoic acid (R07859, EC 3.1.1.4). Catalysed by phospholipase A1/A2: HQN60_05170.
* (9Z,12Z,15Z)-Octadecatrienoic acid <=> Phosphatidylcholine. Phosphatidylcholine + H2O <=> 2-Acyl-sn-glycero-3-phosphocholine + (9Z,12Z,15Z)-Octadecatrienoic acid (R07860, EC 3.1.1.32). Catalysed by phospholipase A1/A2: HQN60_05170.
* D-Phenylalanine <=> Phenylpyruvate. D-Phenylalanine + H2O + Quinone <=> Phenylpyruvate + Ammonia + Hydroquinone (R01374, EC 1.4.5.1). Catalysed by D-amino-acid dehydrogenase: HQN60_15420.
* D-Phenylalanine <=> Phenylpyruvate. D-Phenylalanine + 2-Oxoglutarate <=> Phenylpyruvate + D-Glutamate (R01582, EC 2.6.1.21). Catalysed by D-alanine transaminase: HQN60_00305.
* L-Phenylalanine <=> N-Acetyl-L-phenylalanine. Acetyl-CoA + L-Phenylalanine <=> CoA + N-Acetyl-L-phenylalanine (R00693, EC 2.3.1.53). Catalysed by L-phenylalanine/L-methionine N-acetyltransferase: HQN60_01115.
* Itaconate <=> Itaconyl-CoA. ATP + Itaconate + CoA <=> ADP + Orthophosphate + Itaconyl-CoA (R02404, EC 6.2.1.5). Catalysed by succinyl-CoA synthetase alpha subunit: sucD; succinyl-CoA synthetase beta subunit: sucC.
* GTP <=> Guanosine 3'-diphosphate 5'-triphosphate. ATP + GTP <=> AMP + Guanosine 3'-diphosphate 5'-triphosphate (R00429, EC 2.7.6.5). Catalysed by GTP pyrophosphokinase: HQN60_02180; GTP diphosphokinase / guanosine-3',5'-bis(diphosphate) 3'-diphosphatase: HQN60_08815.
* Guanosine 3'-diphosphate 5'-triphosphate <=> Guanosine 3',5'-bis(diphosphate). Guanosine 3'-diphosphate 5'-triphosphate + H2O <=> Guanosine 3',5'-bis(diphosphate) + Orthophosphate (R03409, EC 3.6.1.11, 3.6.1.40). Catalysed by exopolyphosphatase / guanosine-5'-triphosphate,3'-diphosphate pyrophosphatase: HQN60_04105.
* Guanosine 3',5'-bis(diphosphate) <=> GDP. Guanosine 3',5'-bis(diphosphate) + H2O <=> GDP + Diphosphate (R00336, EC 3.1.7.2). Catalysed by GTP diphosphokinase / guanosine-3',5'-bis(diphosphate) 3'-diphosphatase: HQN60_08815.
* GDP <=> GTP. GTP + Pyruvate <=> GDP + Phosphoenolpyruvate (R00430, EC 2.7.1.40). Catalysed by pyruvate kinase: pyk.
* GTP <=> 3',5'-Cyclic GMP. GTP <=> 3',5'-Cyclic GMP + Diphosphate (R00434, EC 4.6.1.1). Catalysed by adenylate cyclase: HQN60_08940.
* Guanine <=> GMP. GMP + Diphosphate <=> Guanine + 5-Phospho-alpha-D-ribose 1-diphosphate (R01229, EC 2.4.2.8). Catalysed by hypoxanthine phosphoribosyltransferase: HQN60_13345.
* Xanthine <=> Xanthosine 5'-phosphate. Xanthosine 5'-phosphate + Diphosphate <=> Xanthine + 5-Phospho-alpha-D-ribose 1-diphosphate (R02142, EC 2.4.2.8). Catalysed by hypoxanthine phosphoribosyltransferase: HQN60_13345.
* Xanthosine 5'-phosphate <=> Xanthosine. Xanthosine 5'-phosphate + H2O <=> Xanthosine + Orthophosphate (R02719, EC 3.1.3.5). Catalysed by 5'-nucleotidase: HQN60_11620; 5'-nucleotidase: HQN60_01415; 5'/3'-nucleotidase: surE.
* Xanthosine <=> Xanthine. Xanthosine + Orthophosphate <=> Xanthine + alpha-D-Ribose 1-phosphate (R02297, EC 2.4.2.1). Catalysed by purine/pyrimidine-nucleoside phosphorylase: HQN60_09995.
* dGTP <=> dGMP. dGTP + H2O <=> dGMP + Diphosphate (R01855, EC 3.6.1.-). Catalysed by XTP/dITP diphosphohydrolase: rdgB (HQN60_00180).
* dGTP <=> Deoxyguanosine. dGTP + H2O <=> Deoxyguanosine + Triphosphate (R01856, EC 3.1.5.1). Catalysed by dGTPase: HQN60_07940.
* Deoxyguanosine <=> dGMP. dGMP + H2O <=> Deoxyguanosine + Orthophosphate (R01968, EC 3.1.3.5). Catalysed by 5'-nucleotidase: HQN60_11620; 5'-nucleotidase: HQN60_01415; 5'/3'-nucleotidase: surE.
* GTP <=> dGTP. GTP + Formate <=> dGTP + CO2 + H2O (R11633, EC 1.1.98.6). Catalysed by ribonucleoside-triphosphate reductase (formate): nrdD (HQN60_08430).
* Dihydrofolate <=> Folate. Dihydrofolate + NAD+ <=> Folate + NADH + H+ (R02235, EC 1.5.1.3). Catalysed by dihydrofolate reductase: HQN60_09885.
* Folate <=> Tetrahydrofolate. Tetrahydrofolate + 2 NAD+ <=> Folate + 2 NADH + 2 H+ (R00937, EC 1.5.1.3). Catalysed by dihydrofolate reductase: HQN60_09885.
* Tetrahydrofolate <=> 10-Formyltetrahydrofolate. 10-Formyltetrahydrofolate + H2O <=> Formate + Tetrahydrofolate (R00944, EC 3.5.1.10). Catalysed by formyltetrahydrofolate deformylase: purU (HQN60_11940).
* Folinic acid <=> 5,10-Methenyltetrahydrofolate. ATP + Folinic acid + H+ <=> ADP + Orthophosphate + 5,10-Methenyltetrahydrofolate (R02301, EC 6.3.3.2). Catalysed by 5-formyltetrahydrofolate cyclo-ligase: HQN60_05865.
* Tetrahydrofolate <=> 10-Formyltetrahydrofolate. L-Methionyl-tRNA + 10-Formyltetrahydrofolate <=> Tetrahydrofolate + N-Formylmethionyl-tRNA (R03940, EC 2.1.2.9). Catalysed by methionyl-tRNA formyltransferase: HQN60_10720.
* Tetrahydrofolate <=> 5,10-Methenyltetrahydrofolate. 5'-Phosphoribosylglycinamide + 5,10-Methenyltetrahydrofolate + H2O <=> 5'-Phosphoribosyl-N-formylglycinamide + Tetrahydrofolate (R04326, EC 2.1.2.2). Catalysed by phosphoribosylglycinamide formyltransferase 1: HQN60_01710.
* Folate <=> Tetrahydrofolate. Tetrahydrofolate + 2 NADP+ <=> Folate + 2 NADPH + 2 H+ (R00940, EC 1.5.1.3). Catalysed by dihydrofolate reductase: HQN60_09885.
* Dihydrofolate <=> Folate. Dihydrofolate + NADP+ <=> Folate + NADPH + H+ (R02236, EC 1.5.1.3). Catalysed by dihydrofolate reductase: HQN60_09885.
* Thiosulfate <=> Sulfite. Thiosulfate + Cyanide ion <=> Sulfite + Thiocyanate (R01931, EC 2.8.1.1). Catalysed by thiosulfate/3-mercaptopyruvate sulfurtransferase: HQN60_00910.
* P1,P4-Bis(5'-adenosyl)tetraphosphate <=> ADP. P1,P4-Bis(5'-adenosyl)tetraphosphate + H2O <=> 2 ADP (R00125, EC 3.6.1.41). Catalysed by bis(5'-nucleosyl)-tetraphosphatase (symmetrical): HQN60_03840.
* AMP <=> Adenosine. ATP + Adenosine <=> ADP + AMP (R00185, EC 2.7.1.20). Catalysed by adenosine kinase: HQN60_05220.
* Adenosine <=> Adenine. Adenosine + Orthophosphate <=> Adenine + alpha-D-Ribose 1-phosphate (R01561, EC 2.4.2.1). Catalysed by purine-nucleoside/S-methyl-5'-thioadenosine phosphorylase / adenosine deaminase: pgeF; purine/pyrimidine-nucleoside phosphorylase: HQN60_09995.
* AMP <=> Adenine. AMP + Diphosphate <=> Adenine + 5-Phospho-alpha-D-ribose 1-diphosphate (R00190, EC 2.4.2.7). Catalysed by adenine phosphoribosyltransferase: HQN60_13340.
* ATP <=> 3',5'-Cyclic AMP. ATP <=> 3',5'-Cyclic AMP + Diphosphate (R00089, EC 4.6.1.1). Catalysed by adenylate cyclase: HQN60_08940.
* dATP <=> dADP. dATP + Pyruvate <=> dADP + Phosphoenolpyruvate (R01138, EC 2.7.1.40). Catalysed by pyruvate kinase: pyk.
* dADP <=> dAMP. ATP + dAMP <=> ADP + dADP (R01547, EC 2.7.4.3). Catalysed by adenylate kinase: adk.
* dAMP <=> Deoxyadenosine. dAMP + H2O <=> Deoxyadenosine + Orthophosphate (R02088, EC 3.1.3.5). Catalysed by 5'-nucleotidase: HQN60_11620; 5'-nucleotidase: HQN60_01415; 5'/3'-nucleotidase: surE.
* ATP <=> dATP. ATP + Formate <=> dATP + CO2 + H2O (R11634, EC 1.1.98.6). Catalysed by ribonucleoside-triphosphate reductase (formate): nrdD.
* Cob(I)yrinate a,c diamide <=> Adenosyl cobyrinate a,c diamide. Cob(I)yrinate a,c diamide + ATP <=> Adenosyl cobyrinate a,c diamide + Triphosphate (R05220, EC 2.5.1.17). Catalysed by cob(I)alamin adenosyltransferase: cobO.
* 1-(5'-Phosphoribosyl)-5-amino-4-imidazolecarboxamide <=> 5-Amino-4-imidazolecarboxyamide. 1-(5'-Phosphoribosyl)-5-amino-4-imidazolecarboxamide + Diphosphate <=> 5-Amino-4-imidazolecarboxyamide + 5-Phospho-alpha-D-ribose 1-diphosphate (R04378, EC 2.4.2.7). Catalysed by adenine phosphoribosyltransferase: HQN60_13340.
* Hypoxanthine <=> Adenine. Adenine + H2O <=> Hypoxanthine + Ammonia (R01244, EC 3.5.4.2). Catalysed by adenine deaminase: HQN60_15250.
* IMP <=> Hypoxanthine. IMP + Diphosphate <=> Hypoxanthine + 5-Phospho-alpha-D-ribose 1-diphosphate (R01132, EC 2.4.2.8). Catalysed by hypoxanthine phosphoribosyltransferase: HQN60_13345.
* Dimethylallyl diphosphate <=> tRNA containing 6-isopentenyladenosine. Dimethylallyl diphosphate + tRNA adenine <=> Diphosphate + tRNA containing 6-isopentenyladenosine (R01122, EC 2.5.1.75). Catalysed by tRNA dimethylallyltransferase: miaA (HQN60_15010).
* 3-Methyl-2-oxobutanoic acid <=> L-Valine. L-Valine + Pyruvate <=> 3-Methyl-2-oxobutanoic acid + L-Alanine (R01215, EC 2.6.1.66). Catalysed by alanine-synthesizing transaminase: HQN60_09250.
* 2-Oxobutanoate <=> Propanoyl-CoA. 2-Oxobutanoate + CoA <=> Propanoyl-CoA + Formate (R06987, EC 2.3.1.54). Catalysed by formate C-acetyltransferase: pflB.
* D-Fructose <=> D-Fructose 6-phosphate. ATP + D-Fructose <=> ADP + D-Fructose 6-phosphate (R00760, EC 2.7.1.4). Catalysed by fructokinase: HQN60_10145.
* D-Fructose 1-phosphate <=> Glycerone phosphate. D-Fructose 1-phosphate <=> Glycerone phosphate + D-Glyceraldehyde (R02568, EC 4.1.2.13). Catalysed by fructose-bisphosphate aldolase, class II: HQN60_10875.
* D-Mannose <=> D-Mannose 6-phosphate. Protein N(pi)-phospho-L-histidine + D-Mannose <=> Protein histidine + D-Mannose 6-phosphate (R02630, EC 2.7.1.191). Catalysed by mannose PTS system EIIA component: HQN60_05400.
* alpha-D-Glucose <=> beta-D-Glucose (R01602, EC 5.1.3.3). Catalysed by aldose 1-epimerase: HQN60_07520.
* beta-D-Glucose <=> beta-D-Glucose 6-phosphate. Polyphosphate + beta-D-Glucose <=> Polyphosphate + beta-D-Glucose 6-phosphate (R02187, EC 2.7.1.63). Catalysed by polyphosphate glucokinase: HQN60_06335.
* alpha-D-Glucose 6-phosphate <=> alpha-D-Glucose. Protein N(pi)-phospho-L-histidine + D-Glucose <=> Protein histidine + alpha-D-Glucose 6-phosphate (R02738, EC 2.7.1.199). Catalysed by sugar PTS system EIIA component: HQN60_13630; glucose PTS system EIICB or EIICBA component: HQN60_05885.
* CTP <=> CMP. CTP + H2O <=> CMP + Diphosphate (R00515, EC 3.6.1.-). Catalysed by nucleoside triphosphate pyrophosphatase: maf (HQN60_06900).
* CMP <=> Cytidine. CMP + H2O <=> Cytidine + Orthophosphate (R00511, EC 3.1.3.5). Catalysed by 5'-nucleotidase: HQN60_11620; 5'-nucleotidase: HQN60_01415; 5'/3'-nucleotidase: surE.
* Cytidine <=> Cytosine. Cytidine + Orthophosphate <=> Cytosine + alpha-D-Ribose 1-phosphate (R02296, EC 2.4.2.2). Catalysed by purine/pyrimidine-nucleoside phosphorylase: HQN60_09995.
* CDP <=> CMP. ATP + CMP <=> ADP + CDP (R00512, EC 2.7.4.25). Catalysed by CMP/dCMP kinase: HQN60_13435.
* dCTP <=> dUTP. dCTP + H2O <=> dUTP + Ammonia (R02325, EC 3.5.4.13). Catalysed by dCTP deaminase: HQN60_12085.
* dUDP <=> dUMP. ATP + dUMP <=> ADP + dUDP (R02098, EC 2.7.4.9). Catalysed by dTMP kinase: HQN60_03630.
* dUTP <=> UTP. UTP + Formate <=> dUTP + CO2 + H2O (R11635, EC 1.1.98.6). Catalysed by ribonucleoside-triphosphate reductase (formate): nrdD.
* CTP <=> dCTP. CTP + Formate <=> dCTP + CO2 + H2O (R11636, EC 1.1.98.6). Catalysed by ribonucleoside-triphosphate reductase (formate): nrdD.
* D-Lysine <=> 6-Amino-2-oxohexanoate. D-Lysine + 2-Oxo acid <=> 6-Amino-2-oxohexanoate + D-Amino acid (R02851, EC 2.6.1.21). Catalysed by D-alanine transaminase: HQN60_00305.
* L-Serine <=> Dehydroalanine. L-Serine <=> Dehydroalanine + H2O (R00590, EC 4.3.1.17). Catalysed by L-serine dehydratase: HQN60_13320.
* L-Serine <=> 5,10-Methylenetetrahydromethanopterin. L-Serine + 5,6,7,8-Tetrahydromethanopterin <=> 5,10-Methylenetetrahydromethanopterin + Glycine + H2O (R09099, EC 2.1.2.1). Catalysed by glycine hydroxymethyltransferase: HQN60_13355.
* Chitin <=> N-Acetyl-D-glucosamine. Chitin + H2O <=> N-Acetyl-D-glucosamine + Chitin (R01206, EC 3.2.1.14). Catalysed by chitinase: HQN60_02415, HQN60_07800, HQN60_08105, HQN60_08485, HQN60_10230, HQN60_14510.
* N-Acetyl-D-glucosamine <=> N-Acetyl-alpha-D-glucosamine 1-phosphate. N-Acetyl-D-glucosamine + ATP <=> N-Acetyl-alpha-D-glucosamine 1-phosphate + ADP (R08968, EC 2.7.1.162, 2.7.1.-). Catalysed by N-acetylmuramate 1-kinase: HQN60_10800.
* Chitin <=> Chitobiose. Chitin + H2O <=> Chitobiose + Chitin (R02334, EC 3.2.1.14). Catalysed by chitinase: HQN60_02415, HQN60_07800, HQN60_08105, HQN60_08485, HQN60_10230, HQN60_14510.
* Chitobiose <=> N-Acetyl-D-glucosamine. Chitobiose + H2O <=> 2 N-Acetyl-D-glucosamine (R00022, EC 3.2.1.52). Catalysed by beta-N-acetylhexosaminidase: nagZ (HQN60_02995), HQN60_11595; hexosaminidase: HQN60_02570, HQN60_02980.
* Uroporphyrinogen I <=> Coproporphyrinogen I. Uroporphyrinogen I <=> Coproporphyrinogen I + 4 CO2 (R04972, EC 4.1.1.37). Catalysed by uroporphyrinogen decarboxylase: HQN60_01045.
* Heme <=> Heme O. Heme + H2O + trans,trans-Farnesyl diphosphate <=> Heme O + Diphosphate (R07411, EC 2.5.1.141). Catalysed by heme o synthase: HQN60_04835.
* Heme O <=> Heme A. Heme O + H2O + 2 Acceptor <=> Heme A + 2 Reduced acceptor (R07412, EC 1.17.99.9). Catalysed by heme a synthase: HQN60_04840.
* Hydroxyproline <=> L-1-Pyrroline-3-hydroxy-5-carboxylate. Hydroxyproline + NAD+ <=> L-1-Pyrroline-3-hydroxy-5-carboxylate + NADH + H+ (R03291, EC 1.5.1.2). Catalysed by pyrroline-5-carboxylate reductase: HQN60_08620.
* Hydroxyproline <=> L-1-Pyrroline-3-hydroxy-5-carboxylate. Hydroxyproline + NADP+ <=> L-1-Pyrroline-3-hydroxy-5-carboxylate + NADPH + H+ (R03293, EC 1.5.1.2). Catalysed by pyrroline-5-carboxylate reductase: HQN60_08620.
* alpha-D-Ribose 1-phosphate <=> D-Ribose 5-phosphate (R01057, EC 5.4.2.2). Catalysed by phosphoglucomutase: HQN60_01895; phosphomannomutase / phosphoglucomutase: HQN60_05890.
* UMP <=> UTP. UTP + H2O <=> UMP + Diphosphate (R00662, EC 3.6.1.-). Catalysed by nucleoside triphosphate pyrophosphatase: maf; UTP pyrophosphatase: HQN60_13975.
* UMP <=> Uridine. UMP + H2O <=> Uridine + Orthophosphate (R00963, EC 3.1.3.5). Catalysed by 5'-nucleotidase: HQN60_11620; 5'-nucleotidase: HQN60_01415; 5'/3'-nucleotidase: surE.
* UMP <=> Uracil. UMP + Diphosphate <=> Uracil + 5-Phospho-alpha-D-ribose 1-diphosphate (R00966, EC 2.4.2.9). Catalysed by uracil phosphoribosyltransferase: upp (HQN60_01080).
* Riboflavin <=> FMN. FMN + H2O <=> Riboflavin + Orthophosphate (R00548, EC 3.1.3.2). Catalysed by 4-phytase / acid phosphatase: HQN60_06560.
* Thiamin diphosphate <=> Thiamin monophosphate. Thiamin diphosphate + H2O <=> Thiamin monophosphate + Orthophosphate (R00615, EC 3.6.1.-). Catalysed by ribosome biogenesis GTPase / thiamine phosphate phosphatase: rsgA.
* Thiamin diphosphate <=> Thiamin triphosphate. Thiamin diphosphate + ADP <=> Thiamin triphosphate + AMP (R11319, EC 2.7.4.3). Catalysed by adenylate kinase: adk.
* 1-Phosphatidyl-D-myo-inositol <=> Inositol 1-phosphate. 1-Phosphatidyl-D-myo-inositol + H2O <=> Inositol 1-phosphate + 1,2-Diacyl-sn-glycerol (R03332, EC 3.1.4.3). Catalysed by phospholipase C: HQN60_10380.
* Inositol 1-phosphate <=> myo-Inositol. Inositol 1-phosphate + H2O <=> myo-Inositol + Orthophosphate (R01185, EC 3.1.3.25). Catalysed by myo-inositol-1(or 4)-monophosphatase: HQN60_06275, HQN60_12100.
* Menaquinone <=> Menaquinol. Menaquinone + H+ + NADH <=> Menaquinol + NAD+ (R02964, EC 1.6.5.2). Catalysed by NAD(P)H dehydrogenase (quinone): wrbA (HQN60_08310).
* 2-Polyprenyl-6-methoxyphenol <=> 2-Polyprenyl-6-methoxy-1,4-benzoquinone. 2-Polyprenyl-6-methoxyphenol + Oxygen <=> 2-Polyprenyl-6-methoxy-1,4-benzoquinone + H2O (R08773, EC 1.14.13.-). Catalysed by 2-octaprenyl-6-methoxyphenol hydroxylase: HQN60_08920.
* 2-Polyprenyl-6-methoxy-1,4-benzoquinone <=> 2-Polyprenyl-3-methyl-6-methoxy-1,4-benzoquinone. 2-Polyprenyl-6-methoxy-1,4-benzoquinone + S-Adenosyl-L-methionine <=> 2-Polyprenyl-3-methyl-6-methoxy-1,4-benzoquinone + S-Adenosyl-L-homocysteine (R08774). Catalysed by demethylmenaquinone methyltransferase / 2-methoxy-6-polyprenyl-1,4-benzoquinol methylase: ubiE.
* 2-Polyprenyl-3-methyl-6-methoxy-1,4-benzoquinone <=> 2-Polyprenyl-3-methyl-5-hydroxy-6-methoxy-1,4-benzoquinone. 2-Polyprenyl-3-methyl-6-methoxy-1,4-benzoquinone + Reduced acceptor + Oxygen <=> 2-Polyprenyl-3-methyl-5-hydroxy-6-methoxy-1,4-benzoquinone + Acceptor + H2O (R08775, EC 1.14.13.-). Catalysed by 3-demethoxyubiquinol 3-hydroxylase: coq7.
* Links Ubiquinol and Ubiquinone. 2 Ubiquinol + Oxygen + 4 H+ <=> 2 Ubiquinone + 2 H2O + 4 H+ (R11325, EC 7.1.1.7). Catalysed by cytochrome bd ubiquinol oxidase subunit I: HQN60_13035; cytochrome bd ubiquinol oxidase subunit II: HQN60_13030.
* meso-2,6-Diaminoheptanedioate <=> UDP-N-acetylmuramoyl-L-alanyl-gamma-D-glutamyl-meso-2,6-diaminopimelate. ATP + UDP-N-acetylmuramoyl-L-alanyl-D-glutamate + meso-2,6-Diaminoheptanedioate <=> ADP + Orthophosphate + UDP-N-acetylmuramoyl-L-alanyl-gamma-D-glutamyl-meso-2,6-diaminopimelate (R02788, EC 6.3.2.13). Catalysed by UDP-N-acetylmuramoyl-L-alanyl-D-glutamate--2,6-diaminopimelate ligase: HQN60_07115.
* UDP-N-acetylmuramoyl-L-alanyl-gamma-D-glutamyl-meso-2,6-diaminopimelate <=> UDP-N-acetylmuramoyl-L-alanyl-D-glutamyl-6-carboxy-L-lysyl-D-alanyl-D-alanine. ATP + UDP-N-acetylmuramoyl-L-alanyl-gamma-D-glutamyl-meso-2,6-diaminopimelate + D-Alanyl-D-alanine <=> ADP + Orthophosphate + UDP-N-acetylmuramoyl-L-alanyl-D-glutamyl-6-carboxy-L-lysyl-D-alanyl-D-alanine (R04617, EC 6.3.2.10). Catalysed by UDP-N-acetylmuramoyl-tripeptide--D-alanyl-D-alanine ligase: HQN60_07120.
* UDP-N-acetylmuramoyl-L-alanyl-D-glutamyl-6-carboxy-L-lysyl-D-alanyl-D-alanine <=> Undecaprenyl-diphospho-N-acetylmuramoyl-L-alanyl-D-glutamyl-meso-2,6-diaminopimeloyl-D-alanyl-D-alanine. UDP-N-acetylmuramoyl-L-alanyl-D-glutamyl-6-carboxy-L-lysyl-D-alanyl-D-alanine + di-trans,poly-cis-Undecaprenyl phosphate <=> UMP + Undecaprenyl-diphospho-N-acetylmuramoyl-L-alanyl-D-glutamyl-meso-2,6-diaminopimeloyl-D-alanyl-D-alanine (R05630, EC 2.7.8.13). Catalysed by phospho-N-acetylmuramoyl-pentapeptide-transferase: HQN60_07125.
* Undecaprenyl-diphospho-N-acetylmuramoyl-L-alanyl-D-glutamyl-meso-2,6-diaminopimeloyl-D-alanyl-D-alanine <=> Undecaprenyl-diphospho-N-acetylmuramoyl-(N-acetylglucosamine)-L-alanyl-D-glutamyl-meso-2,6-diaminopimeloyl-D-alanyl-D-alanine. Undecaprenyl-diphospho-N-acetylmuramoyl-L-alanyl-D-glutamyl-meso-2,6-diaminopimeloyl-D-alanyl-D-alanine + UDP-N-acetyl-alpha-D-glucosamine <=> Undecaprenyl-diphospho-N-acetylmuramoyl-(N-acetylglucosamine)-L-alanyl-D-glutamyl-meso-2,6-diaminopimeloyl-D-alanyl-D-alanine + UDP (R05032, EC 2.4.1.227). Catalysed by UDP-N-acetylglucosamine--N-acetylmuramyl-(pentapeptide) pyrophosphoryl-undecaprenol N-acetylglucosamine transferase: murG (HQN60_07140).
* Sucrose <=> D-Glucose + D-Fructose. Sucrose + H2O <=> D-Fructose + D-Glucose (R00801, EC 3.2.1.20). Catalysed by alpha-glucosidase: HQN60_01910, HQN60_06470, HQN60_15075.
* O-Succinyl-L-homoserine <=> L-Homocysteine. O-Succinyl-L-homoserine + Hydrogen sulfide <=> L-Homocysteine + Succinate (R01288, EC 2.5.1.-). Catalysed by O-succinylhomoserine sulfhydrylase: HQN60_12260.
* 3-Hydroxyanthranilate <=> Cinnavalininate. 2 3-Hydroxyanthranilate + 4 Oxygen <=> Cinnavalininate + 2 Superoxide + 2 Hydrogen peroxide + 2 H+ (R02670, EC 1.11.1.6). Catalysed by catalase: HQN60_05680.
* Nicotinate D-ribonucleotide <=> Nicotinate. Nicotinate D-ribonucleotide + Diphosphate + ADP + Orthophosphate <=> Nicotinate + 5-Phospho-alpha-D-ribose 1-diphosphate + ATP + H2O + H+ (R01724, EC 6.3.4.21). Catalysed by nicotinate phosphoribosyltransferase: pncB (HQN60_10450).
* Nicotinate <=> Nicotinamide. Nicotinamide + H2O <=> Nicotinate + Ammonia (R01268, EC 3.5.1.19). Catalysed by nicotinamidase/pyrazinamidase: HQN60_10455.
* Nicotinate D-ribonucleotide <=> Deamino-NAD+. Deamino-NAD+ + H2O <=> AMP + Nicotinate D-ribonucleotide (R03004, EC 3.6.1.22). Catalysed by NAD+ diphosphatase: nudC (HQN60_05255).
* Nicotinate D-ribonucleotide <=> Nicotinate D-ribonucleoside. Nicotinate D-ribonucleotide + H2O <=> Nicotinate D-ribonucleoside + Orthophosphate (R03346, EC 3.1.3.5). Catalysed by 5'-nucleotidase: HQN60_11620; 5'-nucleotidase: HQN60_01415; 5'/3'-nucleotidase: surE.
* NAD+ <=> NADP+. ATP + NAD+ <=> ADP + NADP+ (R00104, EC 2.7.1.23). Catalysed by NAD+ kinase: HQN60_13245.
* NAD+ <=> NADP+. NADPH + NAD+ + H+ <=> NADP+ + NADH + H+ (R13176, EC 7.1.1.1). Catalysed by proton-translocating NAD(P)+ transhydrogenase subunit alpha: HQN60_11155, HQN60_11160; proton-translocating NAD(P)+ transhydrogenase subunit beta: HQN60_11150.
* dGDP <=> dGTP. dGTP + Pyruvate <=> dGDP + Phosphoenolpyruvate (R01858, EC 2.7.1.40). Catalysed by pyruvate kinase: pyk.
* dGDP <=> dGMP. ATP + dGMP <=> ADP + dGDP (R02090, EC 2.7.4.8). Catalysed by guanylate kinase: gmk.
* dCDP <=> dCMP. ATP + dCMP <=> ADP + dCDP (R01665, EC 2.7.4.25). Catalysed by CMP/dCMP kinase: HQN60_13435.
* L-Alanine <=> Pyruvate. L-Alanine + NAD+ + H2O <=> Pyruvate + Ammonia + NADH + H+ (R00396, EC 1.4.1.1). Catalysed by alanine dehydrogenase: ald (HQN60_07395).
* L-Alanine <=> D-Alanine (R00401, EC 5.1.1.1). Catalysed by alanine racemase: alr (HQN60_09350).
* D-Arginine <=> 5-Guanidino-2-oxopentanoate. D-Arginine + 2-Oxo acid <=> 5-Guanidino-2-oxopentanoate + D-Amino acid (R02924, EC 2.6.1.21). Catalysed by D-alanine transaminase: HQN60_00305.
* Indole <=> L-Tryptophan. L-Serine + Indole <=> L-Tryptophan + H2O (R00674, EC 4.2.1.20). Catalysed by tryptophan synthase alpha chain: HQN60_12230; tryptophan synthase beta chain: trpB.
* D-Gluconic acid <=> 6-Phospho-D-gluconate. ATP + D-Gluconic acid <=> ADP + 6-Phospho-D-gluconate (R01737, EC 2.7.1.12). Catalysed by gluconokinase: gntK (HQN60_03410).
* O-Phospho-L-serine <=> L-Cysteine. O-Phospho-L-serine + Hydrogen sulfide <=> L-Cysteine + Orthophosphate (R07274, EC 2.5.1.47). Catalysed by cysteine synthase: cysK.
* Thymine <=> Thymidine. Thymidine + Orthophosphate <=> Thymine + 2-Deoxy-D-ribose 1-phosphate (R01570, EC 2.4.2.2). Catalysed by purine/pyrimidine-nucleoside phosphorylase: HQN60_09995.
* dTTP <=> dTMP. dTTP + H2O <=> dTMP + Diphosphate (R11323, EC 3.6.1.-). Catalysed by nucleoside triphosphate pyrophosphatase: maf.
* Thymidine <=> dTMP. dTMP + H2O <=> Thymidine + Orthophosphate (R01569, EC 3.1.3.5). Catalysed by 5'-nucleotidase: HQN60_11620; 5'-nucleotidase: HQN60_01415; 5'/3'-nucleotidase: surE.
* 7,8-Diaminononanoate <=> 8-Amino-7-(carboxyamino)nonanoate. 7,8-Diaminononanoate + CO2 <=> 8-Amino-7-(carboxyamino)nonanoate (R12933, EC 6.3.3.3). Catalysed by dethiobiotin synthetase: bioD.
* 3-Hydroxypimeloyl-CoA <=> 3-Oxopimeloyl-CoA. 3-Hydroxypimeloyl-CoA + NAD+ <=> 3-Oxopimeloyl-CoA + NADH + H+ (R05305, EC 1.1.1.35). Catalysed by 3-hydroxyacyl-CoA dehydrogenase: HQN60_14135.
